KBase model GCF_000214095.2: Alanine, aspartate and glutamate metabolism
Organism: Acidithiobacillus ferrivorans SS3
10 reactions and 14 genes.
The model file names no subsystems; reactions are grouped by the subsystem or pathway that their identifiers have in BiGG, VMH, KEGG or MetaCyc, so a group may be only a fragment of its pathway.

1. L-Aspartic acid:oxygen oxidoreductase (deaminating), EC 1.4.3.16, 1.4.3.2
   H2O + O2 + L-Aspartate -> NH3 + H2O2 + Oxaloacetate  (cytosol)
   Genes: ACIFE_RS08480

2. L-Aspartate:2-oxoglutarate aminotransferase, EC 2.6.1.1
   2-Oxoglutarate + L-Aspartate <-> L-Glutamate + Oxaloacetate  (cytosol)
   Genes: ACIFE_RS06530

3. L-glutamine:D-fructose-6-phosphate isomerase (deaminating), EC 2.6.1.16
   L-Glutamine + D-fructose-6-phosphate <-> L-Glutamate + D-Glucosamine phosphate  (cytosol)
   Genes: ACIFE_RS15285

4. L-Glutamate:ammonia ligase (ADP-forming), EC 6.3.1.2
   ATP + NH3 + L-Glutamate -> ADP + Phosphate + L-Glutamine + H+  (cytosol)
   Genes: ACIFE_RS11185 and ACIFE_RS04030

5. L-Glutamine amidohydrolase, EC 3.5.1.2, 3.5.1.38, 6.3.5.4
   H2O + L-Glutamine -> NH3 + L-Glutamate  (cytosol)
   Genes: ACIFE_RS03000

6. L-glutamate 1-carboxy-lyase (4-aminobutanoate-forming), EC 4.1.1.15
   L-Glutamate + H+ -> CO2 + GABA  (cytosol)
   Genes: ACIFE_RS12490

7. L-Glutamate:NADP+ oxidoreductase (transaminating), EC 1.4.1.13
   NADP + 2 L-Glutamate <-> NADPH + 2-Oxoglutarate + L-Glutamine + H+  (cytosol)
   Genes: ACIFE_RS02140 and ACIFE_RS10390 and ACIFE_RS10395 and ACIFE_RS00320 and ACIFE_RS00040

8. L-aspartate:L-glutamine amido-ligase (AMP-forming), EC 6.3.5.4
   H2O + ATP + L-Aspartate + L-Glutamine -> PPi + AMP + L-Glutamate + 2 H+ + L-Asparagine  (cytosol)

9. L-Citrulline:L-aspartate ligase (AMP-forming), EC 6.3.4.5
   ATP + L-Aspartate + Citrulline <-> PPi + AMP + 2 H+ + L-Argininosuccinate  (cytosol)
   Genes: ACIFE_RS12605

10. 2-(Nomega-L-arginino)succinate arginine-lyase (fumarate-forming), EC 4.3.2.1
   L-Argininosuccinate <-> L-Arginine + Fumarate  (cytosol)
   Genes: ACIFE_RS01070

Genes: ACIFE_RS08480, ACIFE_RS01070, ACIFE_RS15285, ACIFE_RS11185, ACIFE_RS04030, ACIFE_RS03000, ACIFE_RS06530, ACIFE_RS12490, ACIFE_RS12605, ACIFE_RS02140, ACIFE_RS10390, ACIFE_RS10395, ACIFE_RS00320, ACIFE_RS00040